Cardiolipin Biosynthesis CL(20:3(11Z,14Z,17Z)/16:0/20:4(5Z,8Z,11Z,14Z)/20:4(5Z,8Z,11Z,14Z)) (SMP0233396)

Organism: Homo sapiens
Category: Metabolite Pathway / Metabolic

Reactions among these elements:
1. Dihydroxyacetone phosphate + NADH => Glycerol 3-phosphate + NAD; catalysed by Glycerol-3-phosphate dehydrogenase [NAD(+)], cytoplasmic (GPD1)

Proteins:
Glycerol-3-phosphate dehydrogenase [NAD(+)], cytoplasmic (GPD1, P21695); 1-Acyl-sn-glycerol-3-phosphate acyltransferase epsilon (AGPAT5, Q9NUQ2); Phosphatidate cytidylyltransferase 2 (CDS2, O95674); CDP-diacylglycerol--glycerol-3-phosphate 3-phosphatidyltransferase, mitochondrial (PGS1, Q32NB8); Phosphatidylglycerophosphatase and protein-tyrosine phosphatase 1 (PTPMT1, Q8WUK0); Cardiolipin synthase (CRLS1, Q9UJA2); Glycerol-3-phosphate acyltransferase

Genes in the diagram:
GPAM

Metabolites:
CDP-DG(20:4(5Z,8Z,11Z,14Z)/20:4(5Z,8Z,11Z,14Z)); Coenzyme A; Cytidine monophosphate; Cytidine triphosphate; Dihydroxyacetone phosphate; Eicosatrienoyl-CoA; Glycerol 3-phosphate; Hydrogen Ion; NAD; NADH; PG(16:0/16:0); Phosphate; Pyrophosphate; Water

Summary:
Cardiolipin (CL) is an important component of the inner mitochondrial membrane where it constitutes about 20% of the total lipid composition. It is essential for the optimal function of numerous enzymes that are involved in mitochondrial energy metabolism (Wikipedia). Cardiolipin biosynthesis occurs mainly in the mitochondria, but there also exists an alternative synthesis route for CDP-diacylglycerol that takes place in the endoplasmic reticulum. This second route may supplement this pathway. All membrane-localized enzymes are coloured dark green in the image. First, dihydroxyacetone phosphate (or glycerone phosphate) from glycolysis is used by the cytosolic enzyme glycerol-3-phosphate dehydrogenase [NAD(+)] to synthesize sn-glycerol 3-phosphate. Second, the mitochondrial outer membrane enzyme glycerol-3-phosphate acyltransferase esterifies an acyl-group to the sn-1 position of sn-glycerol 3-phosphate to form 1-acyl-sn-glycerol 3-phosphate (lysophosphatidic acid or LPA). Third, the enzyme 1-acyl-sn-glycerol-3-phosphate acyltransferase converts LPA into phosphatidic acid (PA or 1,2-diacyl-sn-glycerol 3-phosphate) by esterifying an acyl-group to the sn-2 position of the glycerol backbone. PA is then transferred to the inner mitochondrial membrane to continue cardiolipin synthesis. Fourth, magnesium-dependent phosphatidate cytidylyltransferase catalyzes the conversion of PA into CDP-diacylglycerol. Fifth, CDP-diacylglycerol--glycerol-3-phosphate 3-phosphatidyltransferase synthesizes phosphatidylglycerophosphate (PGP). Sixth, phosphatidylglycerophosphatase and protein-tyrosine phosphatase dephosphorylates PGP to form phosphatidylglycerol (PG). Last, cardiolipin synthase catalyzes the synthesis of cardiolipin by transferring a phosphatidyl group from a second CDP-diacylglycerol to PG. It requires a divalent metal cation cofactor.

References:
PMID 16678169, PMID 21173190, PMID 22409430, PMID 16460752, PMID 24549054, PMID 7772607, PMID 14702039, PMID 17974005